Transport [p, m] in Saccharomyces cerevisiae S288C
Subsystem of Model Exported from COBRA Toolbox (hongzhonglu/yeast_GEM_multi_omics_analysis), a genome-scale metabolic model of Saccharomyces cerevisiae S288C. It holds 5 reactions.

reaction | equation | compartment | EC | gene rule | PMID
r_4681: propionyl-CoA transport, mitochondrial | propionyl-CoA (s_4252) <-> propionyl-CoA (s_1382) | cytoplasm | - | - | -
r_4682: butyryl-CoA transport, mitochondrial | butanoyl-CoA (s_2884) <-> butanoyl-CoA (s_4215) | cytoplasm | - | - | -
r_4683: hexanoyl-CoA transport, mitochondrial | hexanoyl-CoA (s_2885) <-> hexanoyl-CoA (s_4211) | cytoplasm | - | - | -
r_4684: octanoyl-CoA transport, mitochondrial | octanoyl-CoA (s_1258) <-> octanoyl-CoA (s_4213) | cytoplasm | - | - | -
r_4685: decanoyl-CoA transport, mitochondrial | decanoyl-CoA (s_0605) <-> decanoyl-CoA (s_4219) | cytoplasm | - | - | -